One subsystem of KBase model GCF_000195955.2, a genome-scale metabolic model of Mycobacterium tuberculosis H37Rv: 18 reactions and 27 genes.
The model file names no subsystems; reactions are grouped by the subsystem or pathway that their identifiers have in BiGG, VMH, KEGG or MetaCyc, so a group may be only a fragment of its pathway.

1. D-Glyceraldehyde-3-phosphate:NAD+ oxidoreductase(phosphorylating), EC 1.2.1.12, 1.2.1.59
   NAD + Phosphate + Glyceraldehyde3-phosphate <=> NADH + H+ + 1,3-Bisphospho-D-glycerate  (cytosol)
   Genes: gap [Rv1436]

2. ATP:3-phospho-D-glycerate 1-phosphotransferase, EC 2.7.2.3
   ATP + 3-Phosphoglycerate <=> ADP + 1,3-Bisphospho-D-glycerate  (cytosol)
   Genes: pgk [Rv1437]

3. 3-Phospho-D-glyceroyl phosphate phosphohydrolase, EC 3.6.1.7
   H2O + 1,3-Bisphospho-D-glycerate => Phosphate + H+ + 3-Phosphoglycerate  (cytosol)
   Genes: acyP [Rv2922A]

4. 2-Phospho-D-glycerate 2,3-phosphomutase, EC 5.4.2.1, 5.4.2.11, 5.4.2.12
   2-Phospho-D-glycerate <=> 3-Phosphoglycerate  (cytosol)
   Genes: gpm1 [Rv0489]

5. GTP:oxaloacetate carboxy-lyase (adding GTP;phosphoenolpyruvate-forming), EC 4.1.1.32
   Oxaloacetate + GTP => CO2 + GDP + Phosphoenolpyruvate  (cytosol)
   Genes: pckA [Rv0211]

6. ATP:pyruvate 2-O-phosphotransferase, EC 2.7.1.40
   ATP + Pyruvate <=> ADP + Phosphoenolpyruvate + H+  (cytosol)
   Genes: pykA [Rv1617]

7. 2-phospho-D-glycerate hydro-lyase (phosphoenolpyruvate-forming), EC 4.2.1.11
   2-Phospho-D-glycerate <=> H2O + Phosphoenolpyruvate  (cytosol)
   Genes: eno [Rv1023]

8. (S)-Lactate:NAD+ oxidoreductase, EC 1.1.1.27
   NAD + L-Lactate <=> NADH + Pyruvate + H+  (cytosol)
   Genes: lldD2 [Rv1872c]

9. pyruvate:thiamin diphosphate acetaldehydetransferase (decarboxylating), EC 1.2.4.1, 2.2.1.6, 4.1.1.1
   Pyruvate + TPP + H+ => CO2 + 2-Hydroxyethyl-ThPP  (cytosol)
   Genes: pdc [Rv0853c] or (ilvN [Rv3002c] and ilvB1 [Rv3003c]) or aceE [Rv2241]

10. 2-(alpha-Hydroxyethyl)thiamine diphosphate:lipoamide, EC 1.2.4.1
   Lipoamide + 2-Hydroxyethyl-ThPP <=> TPP + S-Acetyldihydrolipoamide  (cytosol)
   Genes: aceE [Rv2241]

11. rxn00544, EC 4.1.1.1
   TPP + Acetaldehyde <=> 2-Hydroxyethyl-ThPP  (cytosol)
   Genes: pdc [Rv0853c]

12. D-glyceraldehyde-3-phosphate aldose-ketose-isomerase, EC 5.3.1.1
   Glyceraldehyde3-phosphate <=> Glycerone-phosphate  (cytosol)
   Genes: tpi [Rv1438]

13. Ethanol:NAD+ oxidoreductase, EC 1.1.1.1, 1.1.1.71
   NAD + Ethanol <=> NADH + H+ + Acetaldehyde  (cytosol)
   Genes: adhB [Rv0761c] and adhE1 [Rv0162c] and adhA [Rv1862] and adh [Rv1530] and adhC [Rv3045] and adhD [Rv3086]

14. Acetaldehyde:NAD+ oxidoreductase, EC 1.2.1.3, 1.2.1.5
   H2O + NAD + Acetaldehyde => NADH + Acetate + 2 H+  (cytosol)
   Genes: Rv0223c and Rv0458 and gabD2 [Rv1731] and Rv0147 and aldA [Rv0768]

15. Acetate:CoA ligase (AMP-forming), EC 6.2.1.1
   ATP + CoA + Acetate <=> PPi + AMP + Acetyl-CoA + H+  (cytosol)
   Genes: acs [Rv3667]

16. alpha-D-Glucose 1-phosphate 1,6-phosphomutase, EC 5.4.2.2, 5.4.2.5
   Glucose-1-phosphate <=> D-glucose-6-phosphate  (cytosol)
   Genes: pgmA [Rv3068c]

17. alpha-D-Glucose 6-phosphate ketol-isomerase, EC 5.1.3.15, 5.3.1.9
   D-glucose-6-phosphate <=> beta-D-Glucose 6-phosphate  (cytosol)
   Genes: pgi [Rv0946c]

18. beta-D-Glucose 6-phosphate ketol-isomerase, EC 5.3.1.9
   beta-D-Glucose 6-phosphate <=> D-fructose-6-phosphate  (cytosol)
   Genes: pgi [Rv0946c]

Genes: aceE, pdc, pykA, gap, Rv0223c, Rv0458, gabD2, Rv0147, aldA, pckA, pgi, lldD2, tpi, pgk, gpm1, acyP, adhB, adhE1, adhA, adh, adhC, adhD, ilvN, ilvB1, eno, acs, pgmA

Subsystem: Glycolysis / Gluconeogenesis